Carbon fixation in photosynthetic organisms in Shewanella halifaxensis (strain HAW-EB4)
Subsystem of Path2Models BMID000000140779, a genome-scale metabolic model of Shewanella halifaxensis (strain HAW-EB4). It holds 21 reactions and 43 genes.
The model assigns no subsystems; reactions are grouped by the KEGG pathway of their KEGG reaction, so a group may be only a fragment of its pathway. Arrows are two-way because the pipeline did not curate directions.

- D-fructofuranose 1,6-bisphosphate(4-) <-> D-glyceraldehyde 3-phosphate + glycerone phosphate in the intracellular. D-fructose-1,6-bisphosphate D-glyceraldehyde-3-phosphate-lyase (glycerone-phosphate-forming) (EC 4.1.2.13), encoded by Shal_0847 or MetaCyc_GH1X_863_MONOMER.
- H(+) + NADH(2-) + 3-phosphonato-D-glyceroyl phosphate(4-) <-> D-glyceraldehyde 3-phosphate + NAD(+) + phosphate in the intracellular. D-glyceraldehyde-3-phosphate:NAD+ oxidoreductase (phosphorylating) (EC 1.2.1.12, 1.2.1.13, 1.2.1.59), encoded by Shal_0845 or Shal_2076 or Shal_2078 or Shal_3821 or MetaCyc_GH1X_861_MONOMER or MetaCyc_GH1X_2157_MONOMER or MetaCyc_GH1X_2159_MONOMER or MetaCyc_GH1X_3944_MONOMER.
- glycerone phosphate <-> D-glyceraldehyde 3-phosphate in the intracellular. D-glyceraldehyde-3-phosphate aldose-ketose-isomerase (EC 5.3.1.1), encoded by Shal_3151 or MetaCyc_GH1X_3253_MONOMER.
- sedoheptulose 7-phosphate(2-) + D-glyceraldehyde 3-phosphate <-> D-xylulose 5-phosphate(2-) + D-ribose 5-phosphate in the intracellular. Sedoheptulose-7-phosphate:D-glyceraldehyde-3-phosphate glycolaldehyde transferase (EC 2.2.1.1), encoded by Shal_0844 or MetaCyc_GH1X_860_MONOMER.
- D-ribulose 5-phosphate(2-) <-> D-ribose 5-phosphate in the intracellular. D-ribose-5-phosphate aldose-ketose-isomerase (EC 5.3.1.20, 5.3.1.6), encoded by Shal_0870 or MetaCyc_GH1X_886_MONOMER.
- D-xylulose 5-phosphate(2-) <-> D-ribulose 5-phosphate(2-) in the intracellular. D-Ribulose-5-phosphate 3-epimerase (EC 5.1.3.1), encoded by Shal_4076 or MetaCyc_GH1X_4209_MONOMER.
- H(+) + D-ribulose 1,5-bisphosphate(4-) + ADP <-> D-ribulose 5-phosphate(2-) + ATP in the intracellular. ATP:D-ribulose-5-phosphate 1-phosphotransferase (EC 2.7.1.19), encoded by Shal_3601 or MetaCyc_GH1X_3719_MONOMER.
- D-xylulose 5-phosphate(2-) + D-erythrose 4-phosphate(2-) <-> D-glyceraldehyde 3-phosphate + beta-D-fructofuranose 6-phosphate(2-) in the intracellular. D-Fructose 6-phosphate:D-glyceraldehyde-3-phosphate glycolaldehyde transferase (EC 2.2.1.1), encoded by Shal_0844 or MetaCyc_GH1X_860_MONOMER.
- H2O + acetyl phosphate(2-) + D-glyceraldehyde 3-phosphate <-> D-xylulose 5-phosphate(2-) + phosphate in the intracellular. D-Xylulose 5-phosphate D-glyceraldehyde-3-phosphate-lyase (adding phosphate; acetyl-phosphate-forming) (EC 4.1.2.22, 4.1.2.9), encoded by Shal_1124 or MetaCyc_GH1X_1138_MONOMER.
- H(+) + 3-phosphonato-D-glyceroyl phosphate(4-) + NADPH <-> NADP(+) + D-glyceraldehyde 3-phosphate + phosphate in the intracellular. D-glyceraldehyde-3-phosphate:NADP+ oxidoreductase (phosphorylating) (EC 1.2.1.13, 1.2.1.59), encoded by Shal_0845 or Shal_2076 or Shal_2078 or Shal_3821 or MetaCyc_GH1X_3217_MONOMER.
- CO(2) + pyruvate + NADPH <-> NADP(+) + (S)-malate in the intracellular. (S)-Malate:NADP+ oxidoreductase(oxaloacetate-decarboxylating) (EC 1.1.1.38, 1.1.1.39, 1.1.1.40, 4.1.1.3), encoded by Shal_3859 or MetaCyc_GH1X_919_MONOMER or MetaCyc_GH1X_3982_MONOMER.
- H(+) + NADH(2-) + oxaloacetate <-> NAD(+) + (S)-malate in the intracellular. (S)-malate:NAD+ oxidoreductase (EC 1.1.1.299, 1.1.1.37, 1.1.1.38), encoded by Shal_0903 or MetaCyc_GH1X_1407_MONOMER.
- NAD(+) + (S)-malate <-> NADH(2-) + CO(2) + pyruvate in the intracellular. (S)-malate:NAD+ oxidoreductase (decarboxylating) (EC 1.1.1.38, 1.1.1.39, 1.1.1.40, 4.1.1.3), encoded by Shal_3267 or Shal_3859 or MetaCyc_GH1X_919_MONOMER or MetaCyc_GH1X_3387_MONOMER.
- CO(2) + ADP + phosphoenolpyruvate <-> ATP + oxaloacetate in the intracellular. ATP:oxaloacetate carboxy-lyase (transphosphorylating;phosphoenolpyruvate-forming) (EC 4.1.1.49), encoded by Shal_4178 or Shal_4095 or MetaCyc_GH1X_4325_MONOMER.
- oxaloacetate + L-glutamate <-> 2-oxoglutarate + L-aspartate(1-) in the intracellular. L-Aspartate:2-oxoglutarate aminotransferase (EC 2.6.1.1), encoded by Shal_2042 or Shal_2246 or MetaCyc_GH1X_2124_MONOMER or MetaCyc_GH1X_2297_MONOMER.
- pyruvate + L-glutamate <-> 2-oxoglutarate + L-alanine zwitterion in the intracellular. L-Alanine:2-oxoglutarate aminotransferase (EC 2.6.1.2), encoded by Shal_2246 or Shal_2219 or Shal_3939 or Shal_2042.
- H(+) + oxaloacetate + phosphate <-> CO(2) + H2O + phosphoenolpyruvate in the intracellular. phosphate:oxaloacetate carboxy-lyase (adding phosphate;phosphoenolpyruvate-forming) (EC 4.1.1.31), encoded by Shal_4095 or Shal_4178.
- H(+) + oxaloacetate + NADPH <-> NADP(+) + (S)-malate in the intracellular. (S)-malate:NADP+ oxidoreductase (EC 1.1.1.299, 1.1.1.82), encoded by Shal_0903 or MetaCyc_GH1X_919_MONOMER.
- H2O + D-fructofuranose 1,6-bisphosphate(4-) <-> beta-D-fructofuranose 6-phosphate(2-) + phosphate in the intracellular. D-Fructose-1,6-bisphosphate 1-phosphohydrolase (EC 3.1.3.11), encoded by Shal_0784 or MetaCyc_GH1X_800_MONOMER.
- D-erythrose 4-phosphate(2-) + glycerone phosphate <-> sedoheptulose 1,7-bisphosphate(4-) in the intracellular. Sedoheptulose 1,7-bisphosphate D-glyceraldehyde-3-phosphate-lyase (EC 4.1.2.-, 4.1.2.13), encoded by Shal_0847.
- 3-phosphonato-D-glyceroyl phosphate(4-) + ADP <-> 3-phospho-D-glycerate + ATP in the intracellular. ATP:3-phospho-D-glycerate 1-phosphotransferase (EC 2.7.2.3), encoded by Shal_0846 or MetaCyc_GH1X_862_MONOMER.

Genes: Shal_0847, MetaCyc_GH1X_863_MONOMER, Shal_0845, Shal_2076, Shal_2078, Shal_3821, MetaCyc_GH1X_861_MONOMER, MetaCyc_GH1X_2157_MONOMER, MetaCyc_GH1X_2159_MONOMER, MetaCyc_GH1X_3944_MONOMER, Shal_3151, MetaCyc_GH1X_3253_MONOMER, Shal_0784, MetaCyc_GH1X_800_MONOMER, Shal_0846, MetaCyc_GH1X_862_MONOMER, Shal_4178, Shal_4095, MetaCyc_GH1X_4325_MONOMER, Shal_0903, MetaCyc_GH1X_1407_MONOMER, Shal_0844, MetaCyc_GH1X_860_MONOMER, Shal_0870, MetaCyc_GH1X_886_MONOMER, Shal_4076, MetaCyc_GH1X_4209_MONOMER, Shal_1124, MetaCyc_GH1X_1138_MONOMER, Shal_2042, Shal_2246, MetaCyc_GH1X_2124_MONOMER, MetaCyc_GH1X_2297_MONOMER, Shal_2219, Shal_3939, Shal_3267, Shal_3859, MetaCyc_GH1X_919_MONOMER, MetaCyc_GH1X_3387_MONOMER, MetaCyc_GH1X_3982_MONOMER, MetaCyc_GH1X_3217_MONOMER, Shal_3601, MetaCyc_GH1X_3719_MONOMER